One subsystem of AGORA2 Streptococcus pneumoniae GA49138, a genome-scale metabolic model of Streptococcus pneumoniae GA49138, version 2.01: 11 reactions and 9 genes.

reaction | equation | compartment | EC | gene rule | PMID
3,4-Dihydroxy-2-butanone-4-phosphate synthase | D-ribulose 5-phosphate(2-) -> 3,4-dihydroxy-2-butanone 4-phosphate + Formate + H+ | cytosol | 4.1.99.12 | 760851.3.154_6.peg | -
riboflavin synthase | 4-(1-D-Ribitylamino)-5-aminouracil + 3,4-dihydroxy-2-butanone 4-phosphate -> 6,7-Dimethyl-8-(1-D-ribityl)lumazine + 2 H2O + phosphate | cytosol | 2.5.1.9 | 760851.3.153_8.peg | -
riboflavin synthase | 2 6,7-Dimethyl-8-(1-D-ribityl)lumazine -> 4-(1-D-Ribitylamino)-5-aminouracil + Riboflavin | cytosol | 2.5.1.9 | 760851.3.155_10.peg | -
Riboflavin Kinase | ATP + Riboflavin -> ADP + FMN + H+ | cytosol | 2.7.1.26 | 760851.3.1007_19_17.peg | -
FMN Adenylyltransferase | ATP + FMN + H+ -> FAD + Diphosphate | cytosol | 2.7.7.2 | 760851.3.1007_19_17.peg | -
diaminohydroxyphosphoribosylaminopryrimidine deaminase (25drapp) | 2,5-Diamino-6-(ribosylamino)-4-(3H)-pyrimidinone 5-phosphate + H2O + H+ -> 5-Amino-6-(5-phosphoribosylamino)uracil + Ammonium | cytosol | 3.5.4.26 | 760851.3.156_2_5.peg | -
5-amino-6-(5-phosphoribosylamino)uracil reductase | 5-Amino-6-(5-phosphoribosylamino)uracil + H+ + NADPH -> 5-Amino-6-(5-phosphoribitylamino)uracil + NADP+ | cytosol | 1.1.1.193 | 760851.3.156_2_5.peg | -
Ferroxidase | 4 Fe2+ + 4 H+ + O2 -> 4 Fe3+ + 2 H2O | cytosol | 1.16.3.1 | SPAR110_RS10350 | -
GTP cyclohydrolase II | GTP + 3 H2O -> 2,5-Diamino-6-hydroxy-4-(5-phosphoribosylamino)-pyrimidine + Formate + 2 H+ + Diphosphate | cytosol | 3.5.4.25 | 760851.3.154_6.peg | -
diaminohydroxyphosphoribosylaminopyrimidine deaminase | 2,5-Diamino-6-hydroxy-4-(5-phosphoribosylamino)-pyrimidine + H2O + H+ -> 5-Amino-6-(5-phosphoribosylamino)uracil + Ammonium | cytosol | 3.5.4.26 | SPAR110_RS03975 and SPAR110_RS03975 | -
GTP diphosphokinase | ATP + GTP -> AMP + Guanosine 3-diphosphate 5-triphosphate + H+ | cytosol | 2.7.6.5 | SPAR110_RS10685 or SPAR110_RS08110 | -

Genes: 760851.3.156_2_5.peg, 760851.3.154_6.peg, SPAR110_RS03975, SPAR110_RS10350, 760851.3.1007_19_17.peg, SPAR110_RS10685, SPAR110_RS08110, 760851.3.153_8.peg, 760851.3.155_10.peg

Subsystem: Vitamin B2 metabolism